Lysosome - Enterobacter sp. AN-K1
KEGG pathway enk04142
Organism: Enterobacter sp. AN-K1 (Prokaryotes > Bacteria > Enterobacteria > Enterobacter)
Projected from a reference pathway through KEGG orthologs, so not all of it need apply to this organism.
Class: Cellular Processes > Transport and catabolism

Genes
- LOC22_13350: beta-N-acetylhexosaminidase [K12373; EC 3.2.1.52]
